D-arabinose degradation V in an organism or community that the file does not name
Subsystem of Oscillatoria-nigro-viridis (paromita98/RECONSTRUCTION-OF-GENOME-SCALE-METABOLIC-MODEL), a genome-scale metabolic model of an organism or community that the file does not name. It holds 29 reactions and 4 genes.

reaction | equation | compartment | EC | gene rule | PMID
rxn00763_c0: Glycerol:NAD+ oxidoreductase | NAD + Glycerol ⇌ H+ + NADH + D-Glyceraldehyde | cytosol | 1.1.1.1 | NC_019729_1_6436876_6439458 | -
rxn00765_c0: Glycerol:NADP+ oxidoreductase | NADP + Glycerol ⇌ H+ + NADPH + D-Glyceraldehyde | cytosol | 1.1.1.2 | NC_019729_1_1984185_1985189 | -
rxn01043_c0: Xylitol:NADP+ oxidoreductase | NADP + Xylitol ⇌ H+ + NADPH + Xylose | cytosol | 1.1.1.21, 1.1.1.139 | - | -
rxn01290_c0: L-Arabitol:NAD+ 1-oxidoreductase | NAD + L-Lyxitol ⇌ H+ + NADH + L-Arabinose | cytosol | 1.1.1.21, 1.1.1.139 | - | -
rxn01291_c0: L-Arabitol:NADP+ 1-oxidoreductase | NADP + L-Lyxitol ⇌ H+ + NADPH + L-Arabinose | cytosol | 1.1.1.21, 1.1.1.139 | - | -
rxn01310_c0: D-Glucitol:NADP+ 1-oxidoreductase | NADP + Sorbitol ⇌ H+ + D-Glucose + NADPH | cytosol | 1.1.1.21, 1.1.1.139 | - | -
rxn01879_c0: Propane-1,2-diol:NAD+ 1-oxidoreductase | NADP + 1,2-Propanediol ⇌ H+ + NADPH + Lactaldehyde | cytosol | 1.1.1.55 | NC_019729_1_1984143_1985183 | -
rxn01835_c0: Lactaldehyde:NAD+ 1-oxidoreductase | NAD + Lactaldehyde ⇌ H+ + NADH + 2-Oxopropanal | cytosol | 1.1.1.21, 1.1.1.139 | - | -
rxn01831_c0: (R)-Lactaldehyde:NAD+ oxidoreductase | NAD + D-Lactaldehyde ⇌ H+ + NADH + 2-Oxopropanal | cytosol | 1.1.1.78 | - | -
rxn15341_c0: Lactaldehyde:NAD+ 1-oxidoreductase | NAD + L-Lactaldehyde ⇌ H+ + NADH + 2-Oxopropanal | cytosol | 1.1.1.21, 1.1.1.139 | - | -
rxn04932_c0: D-arabinitol:NAD+ 2-oxidoreductase (D-ribulose-forming) | NAD + D-Lyxitol ⇌ H+ + NADH + D-Ribulose | cytosol | 1.1.1.250 | - | -
rxn01114_c0: ATP:D-ribulose 5-phosphotransferase | ATP + D-Ribulose → H+ + ADP + D-Ribulose5-phosphate | cytosol | 2.7.1.47 | NC_019729_1_1111038_1112378 | -
rxn06252_c0: Alditol:NAD+ 1-oxidoreductase | NAD + Alditol ⇌ H+ + NADH + Aldose | cytosol | 1.1.1.21, 1.1.1.139 | - | -
rxn06253_c0: Alditol:NADP+ 1-oxidoreductase | NADP + Alditol ⇌ H+ + NADPH + Aldose | cytosol | 1.1.1.21, 1.1.1.139 | - | -
rxn11551_c0: galactitol:NAD+ 1-oxidoreductase | H+ + NADH + Galactose ⇌ NAD + Dulcose | cytosol | 1.1.1.21, 1.1.1.139 | - | -
rxn11552_c0: galactitol:NADP+ 1-oxidoreductase | H+ + NADPH + Galactose ⇌ NADP + Dulcose | cytosol | 1.1.1.21, 1.1.1.139 | - | -
rxn15122_c0: galactitol:NAD+ 1-oxidoreductase | H+ + NADH + beta D-Galactose ⇌ NAD + Dulcose | cytosol | 1.1.1.21, 1.1.1.139 | - | -
rxn15123_c0: galactitol:NAD+ 1-oxidoreductase | H+ + NADH + alpha-D-Galactose ⇌ NAD + Dulcose | cytosol | 1.1.1.21, 1.1.1.139 | - | -
rxn15126_c0: galactitol:NADP+ 1-oxidoreductase | H+ + NADPH + beta D-Galactose ⇌ NADP + Dulcose | cytosol | 1.1.1.21, 1.1.1.139 | - | -
rxn15127_c0: galactitol:NADP+ 1-oxidoreductase | H+ + NADPH + alpha-D-Galactose ⇌ NADP + Dulcose | cytosol | 1.1.1.21, 1.1.1.139 | - | -
rxn15189_c0: xylitol:NADP+ oxidoreductase | NADP + Xylitol ⇌ H+ + NADPH + alpha-D-Xylose | cytosol | 1.1.1.21, 1.1.1.139 | - | -
rxn15190_c0: xylitol:NADP+ oxidoreductase | NADP + Xylitol ⇌ H+ + NADPH + beta-D-Xylose | cytosol | 1.1.1.21, 1.1.1.139 | - | -
rxn15238_c0: L-Arabitol:NAD+ 1-oxidoreductase | NAD + L-Lyxitol ⇌ H+ + NADH + beta-L-Arabinose | cytosol | 1.1.1.21, 1.1.1.139 | - | -
rxn15240_c0: L-Arabitol:NADP+ 1-oxidoreductase | NADP + L-Lyxitol ⇌ H+ + NADPH + beta-L-Arabinose | cytosol | 1.1.1.21, 1.1.1.139 | - | -
rxn15239_c0: L-Arabitol:NAD+ 1-oxidoreductase | NAD + L-Lyxitol ⇌ H+ + NADH + alpha-L-Arabinose | cytosol | 1.1.1.21, 1.1.1.139 | - | -
rxn15241_c0: L-Arabitol:NADP+ 1-oxidoreductase | NADP + L-Lyxitol ⇌ H+ + NADPH + alpha-L-Arabinose | cytosol | 1.1.1.21, 1.1.1.139 | - | -
rxn15345_c0: Propane-1,2-diol:NAD+ 1-oxidoreductase | NADP + (2S)-propane-1,2-diol ⇌ H+ + NADPH + L-Lactaldehyde | cytosol | 1.1.1.55 | NC_019729_1_1984143_1985183 | -
rxn15346_c0: Propane-1,2-diol:NAD+ 1-oxidoreductase | NADP + (R)-1,2-Propanediol ⇌ H+ + NADPH + D-Lactaldehyde | cytosol | 1.1.1.21, 1.1.1.139 | - | -
rxn15657_c0: D-arabinitol:NAD+ 2-oxidoreductase (D-ribulose-forming) | NAD + D-Lyxitol ⇌ H+ + NADH + alpha-D-Ribulose | cytosol | 1.1.1.250 | - | -